glycolysis I (from glucose 6-phosphate) in an organism or community that the file does not name
Subsystem of output_orthofinder_from_CFT073 (PaulineGHG/aucomana), a genome-scale metabolic model of an organism or community that the file does not name. It holds 12 reactions and 17 genes.

reaction | equation | compartment | EC | gene rule | PMID
Enolase | 2-phospho-D-glycerate ⇌ H2O + phosphoenolpyruvate | cytosol | - | LF82_0562 | -
Pyruvate kinase I | H+ + phosphoenolpyruvate + ADP → pyruvate + ATP | cytosol | - | (LF82_1790) or (LF82_1789) | -
Phosphoenolpyruvate synthase | H2O + ATP + pyruvate ⇌ 2 H+ + phosphate + phosphoenolpyruvate + AMP | cytosol | - | LF82_1709 | -
Probable phosphoglycerate mutase 2 | 2-phospho-D-glycerate ⇌ 3-phospho-D-glycerate | cytosol | - | (LF82_0917) or (LF82_3719) or (LF82_0916) | -
Phosphoglycerate kinase | 3-phospho-D-glycerate + ATP ⇌ 3-phospho-D-glyceroyl phosphate + ADP | cytosol | - | LF82_1630 | -
Glyceraldehyde 3-phosphate dehydrogenase A | D-glyceraldehyde 3-phosphate + phosphate + NAD+ ⇌ H+ + 3-phospho-D-glyceroyl phosphate + NADH | cytosol | - | (LF82_0802) or (LF82_0801) | -
Probable phosphoglycerate mutase 2 | 2-phospho-D-glycerate ⇌ 3-phospho-D-glycerate | cytosol | - | (LF82_0917) or (LF82_3719) or (LF82_0916) | -
Glucose-6-phosphate isomerase | D-glucopyranose 6-phosphate ⇌ β-D-fructofuranose 6-phosphate | cytosol | - | LF82_1629 | -
6-phosphofructokinase isozyme 2 | ATP + β-D-fructofuranose 6-phosphate → H+ + ADP + β-D-fructose 1,6-bisphosphate | cytosol | - | (LF82_1620) or (LF82_1619) | -
Fructose-bisphosphate aldolase class II | β-D-fructose 1,6-bisphosphate ⇌ glycerone phosphate + D-glyceraldehyde 3-phosphate | cytosol | - | (LF82_0623) or (LF82_0624) | -
Triosephosphate isomerase | D-glyceraldehyde 3-phosphate ⇌ glycerone phosphate | cytosol | - | LF82_2292 | -
Fructose-1,6-bisphosphatase | β-D-fructose 1,6-bisphosphate + H2O → phosphate + β-D-fructofuranose 6-phosphate | cytosol | - | LF82_0625 | -